Folate biosynthesis in Campylobacter jejuni subsp. jejuni 00-2426
Subsystem of 1380767.3 (emmamglass/Bacterial_Pathogens_GENRE_Database), a genome-scale metabolic model of Campylobacter jejuni subsp. jejuni 00-2426. It holds 19 reactions and 15 genes.
The model file names no subsystems; reactions are grouped by the subsystem or pathway that their identifiers have in BiGG, VMH, KEGG or MetaCyc, so a group may be only a fragment of its pathway.
The model names genes by KEGG entries, such as cje:Cj0194. These are probably homologs, not this organism's own genes.

1. Gtp 8,9-Hydrolase (rxn00302_c), EC 3.5.4.16
   H2O + GTP => Formamidopyrimidine nucleoside triphosphate + H+  (cytosol)
   Genes: cje:Cj0194 or wsu:WS2117 or cje:Cj0705

2. Formamidopyrimidine Nucleoside Triphosphate Amidohydrolase (rxn03419_c), EC 3.5.4.16
   H2O + Formamidopyrimidine nucleoside triphosphate <=> 2,5-Diaminopyrimidine nucleoside triphosphate + Formate + H+  (cytosol)
   Genes: cje:Cj0194 or wsu:WS2117 or cje:Cj0705

3. 2,5-Diaminopyrimidine Nucleoside Triphosphate Mutase (rxn03421_c), EC 3.5.4.16
   2,5-Diaminopyrimidine nucleoside triphosphate <=> 2,5-Diamino-6-(5'-triphosphoryl-3',4'-trihydroxy-2'-oxopentyl)- amino-4-oxopyrimidine  (cytosol)
   Genes: cje:Cj0194 or wsu:WS2117 or cje:Cj0705

4. 2-Amino-4-Hydroxy-6-(Erythro-1,2,3-Trihydroxypropyl) Dihydropteridine Triphosphate Hydrolase (rxn03174_c), EC 3.5.4.16
   2,5-Diamino-6-(5'-triphosphoryl-3',4'-trihydroxy-2'-oxopentyl)- amino-4-oxopyrimidine => 7,8-Dihydroneopterin 3'-triphosphate + H2O  (cytosol)
   Genes: cje:Cj0194 or wsu:WS2117 or cje:Cj0705

5. 2-Amino-4-Hydroxy-6-(Erythro-1,2,3-Trihydroxypropyl) Dihydropteridine Triphosphate Phosphohydrolase (Alkaline Optimum) (rxn03167_c), EC 3.1.3.1
   3 H2O + 7,8-Dihydroneopterin 3'-triphosphate => Dihydroneopterin + 3 Phosphate + 2 H+  (cytosol)
   Genes: llm:llmg_1854

6. Dihydroneopterin Aldolase (rxn30368_c), EC 4.1.2.25
   Dihydroneopterin <=> 6-hydroxymethyl dihydropterin + Glycolaldehyde  (cytosol)
   Genes: cje:Cj0356c

7. 2-Amino-4-hydroxy-6-hydroxymethyl-7,8-dihydropteridine:4- (rxn30369_c), EC 2.5.1.15
   ABEE + 6-hydroxymethyl dihydropterin <=> H2O + Dihydropteroate  (cytosol)
   Genes: cje:Cj0585

8. 7,8-dihydrofolate synthetase (rxn19488_c), EC 6.3.2.12, 6.3.2.17
   Dihydropteroate + ATP + L-Glutamate => Dihydrofolate + ADP + Phosphate + H+  (cytosol)
   Genes: cjej:N564_01055

9. 2-amino-4-hydroxy-6-hydroxymethyldihydropteridine diphosphokinase (rxn30396_c), EC 2.7.6.3
   ATP + 6-hydroxymethyl dihydropterin <=> AMP + 2 H+ + 2-Amino-4-hydroxy-6-hydroxymethyl-7-8-dihydropteridinediphosphate  (cytosol)
   Genes: cje:Cj0065c

10. (2-amino-4-hydroxy-7,8-dihydropteridin-6-yl)methyl-diphosphate:4-aminobenzoate 2-amino-4-hydroxydihydropteridine-6-methenyltransferase (rxn30380_c), EC 2.5.1.15
   ABEE + 2-Amino-4-hydroxy-6-hydroxymethyl-7-8-dihydropteridinediphosphate => PPi + Dihydropteroate  (cytosol)
   Genes: cje:Cj0585

11. 2-Amino-4-Hydroxy-6-(Erythro-1,2,3-Trihydroxypropyl) Dihydropteridine Triphosphate Lyase (rxn02986_c), EC 4.2.3.12
   7,8-Dihydroneopterin 3'-triphosphate <=> Triphosphate + 6-Pyruvoyltetrahydropterin  (cytosol)
   Genes: cje:Cj0159c

12. 7,8-Dihydroneopterin 3'-Triphosphate Acetaldehyde-Lyase (6-Carboxy-5,6,7,8-Tetrahydropterin And Triphosphate-Forming) (rxn16806_c), EC 4.1.2.50
   H2O + 7,8-Dihydroneopterin 3'-triphosphate <=> 2-amino-4-oxo-3,4,5,6,7,8-hexahydropteridine-6-carboxylate + H+ + Acetaldehyde + Triphosphate  (cytosol)
   Genes: cje:Cj0159c

13. 7-Aminomethyl-7-Carbaguanine:Nadp+ Oxidoreductase (rxn07436_c), EC 1.7.1.13
   2 NADP + Base Q <=> 7-Cyano-7-deazaguanine + 2 NADPH + 3 H+  (cytosol)
   Genes: cje:Cj1724c

14. 7-carboxy-7-carbaguanine:ammonia ligase (ADP-forming) (rxn16824_c), EC 6.3.4.20
   2-amino-4-oxo-4,7-dihydro-3H-pyrrolo[2,3-d]pyrimidine-5-carboxylate + ATP + NH3 => H2O + ADP + Phosphate + H+ + 7-Cyano-7-deazaguanine  (cytosol)
   Genes: cjp:A911_00075

15. Molybdenum Cofactor Biosynthesis Protein 1 (rxn24829_c), EC 4.1.99.18
   H2O + GTP => 8-amino-2,12,12-trihydroxy-4,4a,5a,6,9,10,11,11a,12,12a-decahydro-[1,3,2]dioxaphosphinino[4',5':5,6]pyrano[3,2-g]pteridine 2-oxide + PPi + H+  (cytosol)
   Genes: cjn:ICDCCJ07001_158 or bgl:bglu_2g06740

16. Aminodeoxychorismate Synthase (rxn20499_c), EC 2.6.1.85
   Chorismate + L-Glutamine <=> ADC + L-Glutamate  (cytosol)
   Genes: cji:CJSA_0815 or cji:CJSA_0816

17. Folylpolyglutamate synthase (rxn30129_c), EC 6.3.2.17
   ATP + L-Glutamate + Tetrahydrofolate <=> THF-L-glutamate + ADP + Phosphate + H+  (cytosol)
   Genes: cjej:N564_01055

18. Tetrahydrofolyl-[Glu](n):L-glutamate gamma-ligase (ADP-forming) (rxn15454_c), EC 6.3.2.17
   ATP + L-Glutamate <=> ADP + Phosphate + THF-L-glutamate  (cytosol)
   Genes: cjej:N564_01055

19. Aminodeoxychorismate Lyase (rxn19071_c), EC 4.1.3.38
   ADC => Pyruvate + H+ + ABEE  (cytosol)
   Genes: cji:CJSA_0816

Genes: cjej:N564_01055, cje:Cj0194, wsu:WS2117, cje:Cj0705, llm:llmg_1854, cje:Cj1724c, cjp:A911_00075, cjn:ICDCCJ07001_158, bgl:bglu_2g06740, cji:CJSA_0815, cji:CJSA_0816, cje:Cj0356c, cje:Cj0585, cje:Cj0065c, cje:Cj0159c